One subsystem of DP (cumbof/muODE), a genome-scale metabolic model of an organism or community that the file does not name: 20 reactions and 3 genes.

- NAD + Ethanol <=> H+ + NADH + Acetaldehyde in the cytosol. Ethanol:NAD+ oxidoreductase (EC 1.1.1.1), encoded by DS996351_1_265 or DS996356_1_89.
- NAD + CoA + Acetaldehyde <=> H+ + NADH + Acetyl-CoA in the cytosol. acetaldehyde:NAD+ oxidoreductase (CoA-acetylating) (EC 1.2.1.10), no gene assigned.
- NAD + Glycerol <=> H+ + NADH + D-Glyceraldehyde in the cytosol. Glycerol:NAD+ oxidoreductase (EC 1.1.1.21), encoded by DS996351_1_265 or DS996356_1_89 or DS996359_1_473.
- NAD + CoA + Butanal <=> H+ + NADH + Butyryl-CoA in the cytosol. butanal:NAD+ oxidoreductase (CoA-acylating) (EC 1.2.1.10), no gene assigned.
- NAD + Retinol <=> H+ + NADH + Retinal in the cytosol. Retinol:NAD+ oxidoreductase (EC 1.1.1.1), encoded by DS996351_1_265 or DS996356_1_89.
- NADH + Mevaldate => NAD + Mevalonic acid in the cytosol. (R)-Mevalonate:NAD+ oxidoreductase (EC 1.1.1.1), encoded by DS996351_1_265 or DS996356_1_89.
- H+ + NADH + Propanal <=> NAD + Optal in the cytosol. Propane-1,3-diol:NAD+ 1-oxidoreductase (EC 1.1.1.1), encoded by DS996351_1_265 or DS996356_1_89.
- NAD + 2-phenylethanol <=> H+ + NADH + alpha-Tolualdehyde in the cytosol. Phenylethylalcohol:NAD+ oxidoreductase (EC 1.1.1.1), encoded by DS996351_1_265 or DS996356_1_89.
- NAD + Tyrosol <=> H+ + NADH + 4-Hydroxyphenylacetaldehyde in the cytosol. 4-Hydroxyphenylethanol:NAD+ oxidoreductase (EC 1.1.1.1), encoded by DS996351_1_265 or DS996356_1_89.
- NAD + 5beta-Cholestane-3alpha,7alpha,26-triol <=> H+ + NADH + 3alpha,7alpha-Dihydroxy-5beta-cholestan-26-al in the cytosol. rxn03282 (EC 1.1.1.1), encoded by DS996351_1_265 or DS996356_1_89.
- NAD + 3,4-Dihydroxyphenylethyleneglycol <=> H+ + NADH + 3,4-Dihydroxymandelaldehyde in the cytosol. 3,4-Dihydroxyphenylethyleneglycol:NAD+ oxidoreductase (EC 1.1.1.1), encoded by DS996351_1_265 or DS996356_1_89.
- NAD + Isoamyl alcohol <=> H+ + NADH + 3-Methylbutanal in the cytosol. 3-Methylbutanol:NAD(P) oxidoreductase (EC 1.1.1.1), encoded by DS996351_1_265 or DS996356_1_89.
- NAD + 1-Naphthalenemethanol <=> H+ + NADH + 1-Naphthaldehyde in the cytosol. 1-hydroxymethylnaphthalene:NAD+ oxidoreductase (EC 1.1.1.1), encoded by DS996351_1_265 or DS996356_1_89.
- NAD + (2-Naphthyl)methanol <=> H+ + NADH + 2-Naphthaldehyde in the cytosol. (2-naphthyl)methanol:NAD+ oxidoreductase (EC 1.1.1.1), encoded by DS996351_1_265 or DS996356_1_89.
- H+ + NADH + Chloral hydrate => H2O + NAD + Trichloroethanol in the cytosol. Trichloroethanol:NAD+ oxidoreductase (EC 1.1.1.1), encoded by DS996351_1_265 or DS996356_1_89.
- H+ + NADH + Aldophosphamide <=> NAD + Alcophosphamide in the cytosol. alcophosphamide:NAD+ oxidoreductase (EC 1.1.1.1), encoded by DS996351_1_265 or DS996356_1_89.
- NAD + 2-Phenyl-1,3-propanediol monocarbamate <=> H+ + NADH + 3-Carbamoyl-2-phenylpropionaldehyde in the cytosol. 2-phenyl-1,3-propanediol monocarbamate:NAD+ oxidoreductase (EC 1.1.1.1), encoded by DS996351_1_265 or DS996356_1_89.
- NAD + 4-Hydroxy-5-phenyltetrahydro-1,3-oxazin-2-one <=> H+ + NADH + 5-Phenyl-1,3-oxazinane-2,4-dione in the cytosol. 4-hydroxy-5-phenyltetrahydro-1,3-oxazin-2-one:NAD+ oxidoreductase (EC 1.1.1.1), encoded by DS996351_1_265 or DS996356_1_89.
- NAD + trans-3-Chloro-2-propene-1-ol <=> H+ + NADH + 3-Chloroallyl aldehyde in the cytosol. trans-3-Chloro-2-propene-1-ol:NAD+ oxidoreductase (EC 1.1.1.1), encoded by DS996351_1_265 or DS996356_1_89.
- NAD + cis-3-Chloro-2-propene-1-ol <=> H+ + NADH + cis-3-Chloroallyl aldehyde in the cytosol. cis-3-Chloro-2-propene-1-ol:NAD+ oxidoreductase (EC 1.1.1.1), encoded by DS996351_1_265 or DS996356_1_89.

Genes: DS996351_1_265, DS996356_1_89, DS996359_1_473

Subsystem: ethanol degradation I